# Biosynthesis of nucleotide sugars - Hydrogenophaga sp. YM1
KEGG pathway hyy01250
Organism: Hydrogenophaga sp. YM1 (Prokaryotes > Bacteria > Betaproteobacteria > Hydrogenophaga)
The steps and any description are KEGG's general ones. This genome's genes are matched to them by orthology.
Class: Pathway map

UDP-MurNAc biosynthesis, Fru-6P => UDP-MurNAc (module M00995, complete in this genome):
1. D-Fructose 6-phosphate => D-Glucosamine 6-phosphate. L-Glutamine + D-Fructose 6-phosphate <=> L-Glutamate + D-Glucosamine 6-phosphate (R00768, EC 2.6.1.16). Catalysed by glutamine---fructose-6-phosphate transaminase (isomerizing): glmS (JNX00_03360).
2. D-Glucosamine 6-phosphate => alpha-D-Glucosamine 1-phosphate. alpha-D-Glucosamine 1-phosphate <=> D-Glucosamine 6-phosphate (R02060, EC 5.4.2.10). Catalysed by phosphoglucosamine mutase: glmM (JNX00_09415).
3. alpha-D-Glucosamine 1-phosphate => N-Acetyl-alpha-D-glucosamine 1-phosphate. Acetyl-CoA + alpha-D-Glucosamine 1-phosphate <=> CoA + N-Acetyl-alpha-D-glucosamine 1-phosphate (R05332, EC 2.3.1.157). Catalysed by bifunctional UDP-N-acetylglucosamine pyrophosphorylase / glucosamine-1-phosphate N-acetyltransferase: glmU (JNX00_03345).
4. N-Acetyl-alpha-D-glucosamine 1-phosphate => UDP-N-acetyl-alpha-D-glucosamine. UTP + N-Acetyl-alpha-D-glucosamine 1-phosphate <=> Diphosphate + UDP-N-acetyl-alpha-D-glucosamine (R00416, EC 2.7.7.23). Catalysed by bifunctional UDP-N-acetylglucosamine pyrophosphorylase / glucosamine-1-phosphate N-acetyltransferase: glmU.
5. UDP-N-acetyl-alpha-D-glucosamine => UDP-N-acetyl-3-(1-carboxyvinyl)-D-glucosamine. Phosphoenolpyruvate + UDP-N-acetyl-alpha-D-glucosamine <=> UDP-N-acetyl-3-(1-carboxyvinyl)-D-glucosamine + Orthophosphate (R00660, EC 2.5.1.7). Catalysed by UDP-N-acetylglucosamine 1-carboxyvinyltransferase: murA (JNX00_04880).
6. UDP-N-acetyl-3-(1-carboxyvinyl)-D-glucosamine => UDP-N-acetylmuramate. UDP-N-acetylmuramate + NAD+ <=> UDP-N-acetyl-3-(1-carboxyvinyl)-D-glucosamine + NADH + H+ (R03191, EC 1.3.1.98). Catalysed by UDP-N-acetylmuramate dehydrogenase: murB (JNX00_06170). Alternatively: UDP-N-acetylmuramate + NADP+ <=> UDP-N-acetyl-3-(1-carboxyvinyl)-D-glucosamine + NADPH + H+ (R03192, EC 1.3.1.98). Catalysed by UDP-N-acetylmuramate dehydrogenase: murB.

CMP-KDO biosynthesis, ribulose-5P => CMP-KDO (module M00063, complete in this genome):
1. D-Ribulose 5-phosphate => D-Arabinose 5-phosphate. D-Arabinose 5-phosphate <=> D-Ribulose 5-phosphate (R01530, EC 5.3.1.13). Catalysed by arabinose-5-phosphate isomerase: JNX00_22255.
2. D-Arabinose 5-phosphate => 3-Deoxy-D-manno-octulosonate 8-phosphate. 3-Deoxy-D-manno-octulosonate 8-phosphate + Orthophosphate <=> Phosphoenolpyruvate + D-Arabinose 5-phosphate + H2O (R03254, EC 2.5.1.55). Catalysed by 2-dehydro-3-deoxyphosphooctonate aldolase (KDO 8-P synthase): kdsA (JNX00_14335).
3. 3-Deoxy-D-manno-octulosonate 8-phosphate => 3-Deoxy-D-manno-octulosonate. 3-Deoxy-D-manno-octulosonate 8-phosphate + H2O <=> 3-Deoxy-D-manno-octulosonate + Orthophosphate (R03350, EC 3.1.3.45). Catalysed by 3-deoxy-D-manno-octulosonate 8-phosphate phosphatase (KDO 8-P phosphatase): JNX00_22250.
4. 3-Deoxy-D-manno-octulosonate => CMP-3-deoxy-D-manno-octulosonate. CTP + 3-Deoxy-D-manno-octulosonate <=> Diphosphate + CMP-3-deoxy-D-manno-octulosonate (R03351, EC 2.7.7.38). Catalysed by 3-deoxy-manno-octulosonate cytidylyltransferase (CMP-KDO synthetase): kdsB (JNX00_13190).

dTDP-L-Rha biosynthesis, Glc-1P => dTDP-L-Rha (module M00793, complete in this genome):
1. D-Glucose 1-phosphate => dTDP-glucose. dTTP + D-Glucose 1-phosphate <=> Diphosphate + dTDP-glucose (R02328, EC 2.7.7.24). Catalysed by glucose-1-phosphate thymidylyltransferase: rfbA (JNX00_01495).
2. dTDP-glucose => dTDP-4-oxo-6-deoxy-D-glucose. dTDP-glucose <=> dTDP-4-oxo-6-deoxy-D-glucose + H2O (R06513, EC 4.2.1.46). Catalysed by dTDP-glucose 4,6-dehydratase: rfbB (JNX00_01505).
3. dTDP-4-oxo-6-deoxy-D-glucose <=> dTDP-4-dehydro-beta-L-rhamnose (R06514, EC 5.1.3.13). Catalysed by dTDP-4-dehydrorhamnose 3,5-epimerase: rfbC (JNX00_01490).
4. dTDP-4-dehydro-beta-L-rhamnose => dTDP-L-rhamnose. dTDP-L-rhamnose + NADP+ <=> dTDP-4-dehydro-beta-L-rhamnose + NADPH + H+ (R02777, EC 1.1.1.133). Catalysed by dTDP-4-dehydrorhamnose reductase: JNX00_01340, rfbD (JNX00_01500).

UDP-QuiNAc biosynthesis, UDP-GlcNAc => UDP-QuiNAc (module M01009, complete in this genome):
1. UDP-N-acetyl-alpha-D-glucosamine => UDP-2-acetamido-4-dehydro-2,6-dideoxyglucose. UDP-N-acetyl-alpha-D-glucosamine <=> UDP-2-acetamido-4-dehydro-2,6-dideoxyglucose + H2O (R10266, EC 4.2.1.135). Catalysed by UDP-N-acetylglucosamine 4,6-dehydratase: JNX00_01310.
2. UDP-2-acetamido-4-dehydro-2,6-dideoxyglucose => UDP-2-acetamido-2,6-dideoxy-alpha-D-glucose. UDP-2-acetamido-4-dehydro-2,6-dideoxyglucose + NADPH + H+ <=> UDP-2-acetamido-2,6-dideoxy-alpha-D-glucose + NADP+ (R12556, EC 1.1.1.426). Catalysed by UDP-N-acetyl-alpha-D-quinovosamine dehydrogenase: JNX00_01325. Alternatively: UDP-2-acetamido-4-dehydro-2,6-dideoxyglucose + NADH + H+ <=> UDP-2-acetamido-2,6-dideoxy-alpha-D-glucose + NAD+ (R12760, EC 1.1.1.426). Catalysed by UDP-N-acetyl-alpha-D-quinovosamine dehydrogenase: JNX00_01325.

GDP-Man biosynthesis, Fru-6P => GDP-Man (module M01000, complete in this genome):
1. D-Fructose 6-phosphate <=> D-Mannose 6-phosphate. D-Mannose 6-phosphate <=> D-Fructose 6-phosphate (R00772, EC 5.3.1.8). Catalysed by mannose-1-phosphate guanylyltransferase / mannose-6-phosphate isomerase: JNX00_15985.
2. D-Mannose 6-phosphate <=> D-Mannose 1-phosphate (R01818, EC 5.4.2.8). Catalysed by phosphomannomutase: JNX00_06310.
3. D-Mannose 1-phosphate => GDP-mannose. GTP + D-Mannose 1-phosphate <=> Diphosphate + GDP-mannose (R00885, EC 2.7.7.13). Catalysed by mannose-1-phosphate guanylyltransferase / mannose-6-phosphate isomerase: JNX00_15985.

GDP-L-Fuc biosynthesis, GDP-Man => GDP-L-Fuc (module M01016, complete in this genome):
1. GDP-mannose => GDP-4-dehydro-6-deoxy-D-mannose. GDP-mannose <=> GDP-4-dehydro-6-deoxy-D-mannose + H2O (R00888, EC 4.2.1.47). Catalysed by GDPmannose 4,6-dehydratase: gmd (JNX00_21810).
2. GDP-4-dehydro-6-deoxy-D-mannose => GDP-L-fucose. GDP-L-fucose + NADP+ <=> GDP-4-dehydro-6-deoxy-D-mannose + NADPH + H+ (R05692, EC 1.1.1.271). Catalysed by GDP-L-fucose synthase: JNX00_21805.

UDP-GlcA/GalA biosynthesis, UDP-Glc => UDP-GlcA => UDP-GalA (module M00999, complete in this genome):
1. UDP-glucose => UDP-glucuronate. UDP-glucose + H2O + 2 NAD+ <=> UDP-glucuronate + 2 NADH + 2 H+ (R00286, EC 1.1.1.22). Catalysed by UDPglucose 6-dehydrogenase: JNX00_13455.
2. UDP-glucuronate <=> UDP-D-galacturonate (R01385, EC 5.1.3.6). Catalysed by UDP-glucuronate 4-epimerase: JNX00_05675.

UDP-ManNAc3NAcA biosynthesis, UDP-GlcNAc => UDP-ManNAc3NAcA (module M01035, partly present):
1. UDP-N-acetyl-alpha-D-glucosamine => UDP-N-acetyl-2-amino-2-deoxy-D-glucuronate. UDP-N-acetyl-alpha-D-glucosamine + 2 NAD+ + H2O <=> UDP-N-acetyl-2-amino-2-deoxy-D-glucuronate + 2 NADH + 2 H+ (R00421, EC 1.1.1.136). Catalysed by UDP-N-acetyl-D-glucosamine/UDP-N-acetyl-D-galactosamine dehydrogenase: JNX00_01485.
2. UDP-N-acetyl-2-amino-2-deoxy-D-glucuronate => UDP-2-acetamido-2-deoxy-alpha-D-ribo-hex-3-uluronate. UDP-N-acetyl-2-amino-2-deoxy-D-glucuronate + NAD+ <=> UDP-2-acetamido-2-deoxy-alpha-D-ribo-hex-3-uluronate + NADH + H+ (R10140, EC 1.1.1.335). Catalysed by UDP-N-acetyl-2-amino-2-deoxyglucuronate dehydrogenase: JNX00_01480.
3. UDP-2-acetamido-2-deoxy-alpha-D-ribo-hex-3-uluronate => UDP-2-acetamido-3-amino-2,3-dideoxy-alpha-D-glucuronate. UDP-2-acetamido-2-deoxy-alpha-D-ribo-hex-3-uluronate + L-Glutamate <=> UDP-2-acetamido-3-amino-2,3-dideoxy-alpha-D-glucuronate + 2-Oxoglutarate (R10141, EC 2.6.1.98). Catalysed by UDP-2-acetamido-2-deoxy-ribo-hexuluronate aminotransferase: JNX00_01470.
4. UDP-2-acetamido-3-amino-2,3-dideoxy-alpha-D-glucuronate => UDP-2,3-diacetamido-2,3-dideoxy-alpha-D-glucuronate. Acetyl-CoA + UDP-2-acetamido-3-amino-2,3-dideoxy-alpha-D-glucuronate <=> CoA + UDP-2,3-diacetamido-2,3-dideoxy-alpha-D-glucuronate (R10100, EC 2.3.1.201). Catalysed by UDP-2-acetamido-3-amino-2,3-dideoxy-glucuronate N-acetyltransferase: JNX00_01475.
5. UDP-2,3-diacetamido-2,3-dideoxy-alpha-D-glucuronate => UDP-2,3-diacetamido-2,3-dideoxy-alpha-D-mannuronate. Reaction R09600. No gene is listed for this step.

UDP-MurNAc biosynthesis, anhMurNAc => UDP-MurNAc (module M00996, partly present):
1. 1,6-Anhydro-N-acetyl-beta-muramate => N-Acetylmuramic acid 6-phosphate. Reaction R12755. No gene is listed for this step.
2. N-Acetylmuramic acid 6-phosphate => N-Acetylmuramate. N-Acetylmuramic acid 6-phosphate + H2O <=> N-Acetylmuramate + Orthophosphate (R11785, EC 3.1.3.105). Catalysed by N-acetyl-D-muramate 6-phosphate phosphatase: JNX00_08275.
3. N-Acetylmuramate => N-Acetylmuramic acid alpha-1-phosphate. N-Acetylmuramate + ATP <=> N-Acetylmuramic acid alpha-1-phosphate + ADP (R11024, EC 2.7.1.221). Catalysed by N-acetylmuramate 1-kinase: JNX00_22160.
4. N-Acetylmuramic acid alpha-1-phosphate => UDP-N-acetylmuramate. N-Acetylmuramic acid alpha-1-phosphate + UTP <=> UDP-N-acetylmuramate + Diphosphate (R11025, EC 2.7.7.99). Catalysed by N-acetyl-alpha-D-muramate 1-phosphate uridylyltransferase: JNX00_22105.

UDP-Glc biosynthesis, Glc => UDP-Glc (module M00549, partly present):
1. alpha-D-Glucose => alpha-D-Glucose 6-phosphate. ATP + alpha-D-Glucose <=> ADP + alpha-D-Glucose 6-phosphate (R01786, EC 2.7.1.2). Catalysed by glucokinase: glk (JNX00_03240).
2. alpha-D-Glucose 6-phosphate => D-Glucose 1-phosphate. Reaction R00959. No gene is listed for this step.
3. D-Glucose 1-phosphate => UDP-glucose. UTP + D-Glucose 1-phosphate <=> Diphosphate + UDP-glucose (R00289, EC 2.7.7.9). Catalysed by UTP--glucose-1-phosphate uridylyltransferase: galU (JNX00_15980).

UDP-L-FucNAc biosynthesis, UDP-GlcNAc => UDP-L-FucNAc (module M00923, partly present):
1. UDP-N-acetyl-alpha-D-glucosamine => UDP-2-acetamido-2,6-dideoxy-beta-L-arabino-hexos-4-ulose. UDP-N-acetyl-alpha-D-glucosamine <=> UDP-2-acetamido-2,6-dideoxy-beta-L-arabino-hexos-4-ulose + H2O (R09697, EC 4.2.1.115). Catalysed by UDP-N-acetylglucosamine 4,6-dehydratase: JNX00_01335.
2. UDP-2-acetamido-2,6-dideoxy-beta-L-arabino-hexos-4-ulose => UDP-2-acetamido-2,6-dideoxy-beta-L-lyxo-4-hexulose. Reaction R12553. No gene is listed for this step.
3. UDP-2-acetamido-2,6-dideoxy-beta-L-lyxo-4-hexulose => UDP-2-acetamido-2,6-dideoxy-beta-L-talose. Reaction R12552. No gene is listed for this step.
4. UDP-2-acetamido-2,6-dideoxy-beta-L-talose <=> UDP-N-acetyl-beta-L-fucosamine (R10676, EC 5.1.3.28). Catalysed by UDP-N-acetyl-L-fucosamine synthase: wecB (JNX00_01330).

GDP-DDmanHep biosynthesis, sedoheptulose-7P => GDP-DDmanHep (module M01028, partly present):
1. Sedoheptulose 7-phosphate <=> D-glycero-alpha-D-manno-Heptose 7-phosphate (R09769, EC 5.3.1.28). Catalysed by D-sedoheptulose 7-phosphate isomerase: JNX00_19655.
2. D-glycero-alpha-D-manno-Heptose 7-phosphate => D-glycero-alpha-D-manno-Heptose 1,7-bisphosphate. Reaction R09770. No gene is listed for this step.
3. D-glycero-alpha-D-manno-Heptose 1,7-bisphosphate => D-glycero-alpha-D-manno-Heptose 1-phosphate. D-glycero-alpha-D-manno-Heptose 1,7-bisphosphate + H2O <=> D-glycero-alpha-D-manno-Heptose 1-phosphate + Orthophosphate (R09771, EC 3.1.3.83). Catalysed by D-glycero-D-manno-heptose 1,7-bisphosphate phosphatase: gmhB (JNX00_02770).
4. D-glycero-alpha-D-manno-Heptose 1-phosphate => GDP-D-glycero-alpha-D-manno-heptose. Reaction R09772. No gene is listed for this step.

Further reactions:
Sedoheptulose 7-phosphate <=> D-glycero-beta-D-manno-Heptose 7-phosphate (R05645, EC 5.3.1.28). Catalysed by D-sedoheptulose 7-phosphate isomerase: JNX00_19655.
D-glycero-beta-D-manno-Heptose 1,7-bisphosphate => D-glycero-beta-D-manno-Heptose 1-phosphate. D-glycero-beta-D-manno-Heptose 1,7-bisphosphate + H2O <=> D-glycero-beta-D-manno-Heptose 1-phosphate + Orthophosphate (R05647, EC 3.1.3.82). Catalysed by D-glycero-D-manno-heptose 1,7-bisphosphate phosphatase: gmhB.
CDP-4-dehydro-6-deoxy-D-glucose => CDP-4-dehydro-3,6-dideoxy-D-glucose. CDP-4-dehydro-3,6-dideoxy-D-glucose + NAD+ + H2O <=> CDP-4-dehydro-6-deoxy-D-glucose + NADH + H+ (R03391, EC 1.17.1.1). Catalysed by CDP-4-dehydro-6-deoxyglucose reductase, E3: JNX00_16650, JNX00_20085.
CDP-4-dehydro-6-deoxy-D-glucose => CDP-4-dehydro-3,6-dideoxy-D-glucose. CDP-4-dehydro-3,6-dideoxy-D-glucose + NADP+ + H2O <=> CDP-4-dehydro-6-deoxy-D-glucose + NADPH + H+ (R03392, EC 1.17.1.1). Catalysed by CDP-4-dehydro-6-deoxyglucose reductase, E3: JNX00_16650, JNX00_20085.
UDP-N-acetyl-D-galactosamine => UDP-N-acetyl-D-galactosaminuronic acid. UDP-N-acetyl-D-galactosamine + 2 NAD+ + H2O <=> UDP-N-acetyl-D-galactosaminuronic acid + 2 NADH + 2 H+ (R06894, EC 1.1.1.-). Catalysed by UDP-N-acetyl-D-glucosamine/UDP-N-acetyl-D-galactosamine dehydrogenase: JNX00_01485.
UDP-glucose <=> UDP-alpha-D-galactose (R00291, EC 5.1.3.2). Catalysed by UDP-glucose 4-epimerase: galE (JNX00_15990), JNX00_20145.
alpha-D-Glucose 6-phosphate <=> D-Fructose 6-phosphate (R13199, EC 5.3.1.9). Catalysed by glucose-6-phosphate isomerase: pgi (JNX00_07350).
N-Acetyl-D-glucosamine => N-Acetyl-alpha-D-glucosamine 1-phosphate. N-Acetyl-D-glucosamine + ATP <=> N-Acetyl-alpha-D-glucosamine 1-phosphate + ADP (R08968, EC 2.7.1.162, 2.7.1.-). Catalysed by N-acetylmuramate 1-kinase: JNX00_22160.

Modules complete in this genome:
CMP-KDO biosynthesis, ribulose-5P => CMP-KDO (M00063)
dTDP-L-Rha biosynthesis, Glc-1P => dTDP-L-Rha (M00793)
UDP-GlcNAc biosynthesis, prokaryotes, Fru-6P => UDP-GlcNAc (M00909)
UDP-MurNAc biosynthesis, Fru-6P => UDP-MurNAc (M00995)
GDP-L-Fuc biosynthesis, GDP-Man => GDP-L-Fuc (M01016)
UDP-GlcA/GalA biosynthesis, UDP-Glc => UDP-GlcA => UDP-GalA (M00999)
UDP-QuiNAc biosynthesis, UDP-GlcNAc => UDP-QuiNAc (M01009)
GDP-Man biosynthesis, Fru-6P => GDP-Man (M01000)
